One subsystem of Aliivibrio_sp_A26_bc70_testmultiplegenomes (TheMEMOLab/SalmonMicrobialGenomeAtlas_SMGA), a genome-scale metabolic model of an organism or community that the file does not name: 12 reactions and 9 genes.
The model file names no subsystems; reactions are grouped by the subsystem or pathway that their identifiers have in BiGG, VMH, KEGG or MetaCyc, so a group may be only a fragment of its pathway.

reaction | equation | compartment | EC | gene rule | PMID
D erythrose 4 phosphate NAD plus oxidoreductase | H2O + NAD+ + D-Erythrose 4-phosphate => 2 H+ + NADH + 4-Phospho-D-erythronate | cytosol | 1.2.1.72 | Aliivibrio_sp._A26_bc70__testmultiplegenomes.RAST.CDS.570 | -
4 phospho D erythronate NAD plus 2 oxidoreductase | NAD+ + 4-Phospho-D-erythronate <=> H+ + NADH + 2-Oxo-3-hydroxy-4-phosphobutanoate | cytosol | 1.1.1.290 | Aliivibrio_sp._A26_bc70__testmultiplegenomes.RAST.CDS.996 | -
O Phospho 4 hydroxy L threonine 2 oxoglutarate aminotransferase | 2-Oxoglutarate + O-Phospho-4-hydroxy-L-threonine <=> L-Glutamate + 2-Oxo-3-hydroxy-4-phosphobutanoate | cytosol | 2.6.1.52 | Aliivibrio_sp._A26_bc70__testmultiplegenomes.RAST.CDS.1957 | -
ATP pyridoxine 5 phosphotransferase | ATP + Pyridoxine => H+ + ADP + Pyridoxine 5'-phosphate | cytosol | 2.7.1.-, 2.7.1.35 | Aliivibrio_sp._A26_bc70__testmultiplegenomes.RAST.CDS.662 | -
Pyridoxine 5 phosphate oxygen oxidoreductase | O2 + Pyridoxine 5'-phosphate => Hydrogen peroxide + Pyridoxal 5'-phosphate | cytosol | 1.4.3.5 | Aliivibrio_sp._A26_bc70__testmultiplegenomes.RAST.CDS.2793 | -
pyridoxal 5 phosphate phosphohydrolase | H2O + Pyridoxal 5'-phosphate => Phosphate + Pyridoxal | cytosol | 3.1.3.74 | Aliivibrio_sp._A26_bc70__testmultiplegenomes.RAST.CDS.203 | -
ATP pyridoxal 5 phosphotransferase | ATP + Pyridoxal => H+ + ADP + Pyridoxal 5'-phosphate | cytosol | 2.7.1.35 | Aliivibrio_sp._A26_bc70__testmultiplegenomes.RAST.CDS.662 | -
ATP pyridoxal 5 phosphotransferase | ATP + Pyridoxamine => H+ + ADP + Pyridoxamine 5'-phosphate | cytosol | 2.7.1.35 | Aliivibrio_sp._A26_bc70__testmultiplegenomes.RAST.CDS.662 | -
Pyridoxamine 5 phosphate oxygen oxidoreductase deaminating | H2O + O2 + Pyridoxamine 5'-phosphate => Hydrogen peroxide + Ammonium + Pyridoxal 5'-phosphate | cytosol | 1.4.3.5 | Aliivibrio_sp._A26_bc70__testmultiplegenomes.RAST.CDS.2793 | -
O Phospho 4 hydroxy L threonine phospho lyase adding water | H2O + O-Phospho-4-hydroxy-L-threonine => Phosphate + 4-Hydroxy-L-threonine | cytosol | 4.2.3.1 | Aliivibrio_sp._A26_bc70__testmultiplegenomes.RAST.CDS.599 | -
NAD dependent threonine 4 phosphate dehydrogenase | NAD+ + O-Phospho-4-hydroxy-L-threonine <=> H+ + NADH + amopbut_L | cytosol | 1.1.1.262 | Aliivibrio_sp._A26_bc70__testmultiplegenomes.RAST.CDS.2607 | -
pyridoxine 5 phosphate synthase | 1-deoxy-D-xylulose 5-phosphate + 3a2opp => 2 H2O + H+ + Phosphate + Pyridoxine 5'-phosphate | cytosol | 2.6.99.2 | Aliivibrio_sp._A26_bc70__testmultiplegenomes.RAST.CDS.630 | -

Genes: Aliivibrio_sp._A26_bc70__testmultiplegenomes.RAST.CDS.203, Aliivibrio_sp._A26_bc70__testmultiplegenomes.RAST.CDS.662, Aliivibrio_sp._A26_bc70__testmultiplegenomes.RAST.CDS.2793, Aliivibrio_sp._A26_bc70__testmultiplegenomes.RAST.CDS.570, Aliivibrio_sp._A26_bc70__testmultiplegenomes.RAST.CDS.996, Aliivibrio_sp._A26_bc70__testmultiplegenomes.RAST.CDS.1957, Aliivibrio_sp._A26_bc70__testmultiplegenomes.RAST.CDS.599, Aliivibrio_sp._A26_bc70__testmultiplegenomes.RAST.CDS.2607, Aliivibrio_sp._A26_bc70__testmultiplegenomes.RAST.CDS.630

Subsystem: Vitamin B6 metabolism